Glycerophospholipid metabolism in Clostridium glycolicum ATCC 14880 (part 1 of 2)
Subsystem of AGORA2 Clostridium glycolicum ATCC 14880, a genome-scale metabolic model of Clostridium glycolicum ATCC 14880, version 2.01. It holds 155 reactions and 28 genes.

- 14-methyl-hexa-decanoyl-ACP + CoA ⇌ acyl carrier protein + fa12coa,Anteiso-C17:0 CoA Anteisoheptadecanoyl-CoA in the cytosol. 14-methyl-hexa-decanoyl-ACP[acyl-carrier-protein] transferase (EC 2.3.1.180), encoded by g.207085.CDS.2771.
- 2-methylbutanoyl-CoA(4-) + acyl carrier protein ⇌ 2-methylbutanoyl-ACP,2-methylbutyryl-ACP + CoA in the cytosol. 2-methylbutanoyl-CoA[acyl-carrier-protein] transferase (EC 2.3.1.180), encoded by g.207085.CDS.2771.
- 12-methyl-tetra-decanoyl-ACP + CoA ⇌ acyl carrier protein + fa4coa,Anteiso-C15:0 CoA Anteisopentadecanoyl-CoA in the cytosol. 12-methyl-tetra-decanoyl-ACP[acyl-carrier-protein] transferase (EC 2.3.1.180), encoded by g.207085.CDS.2771.
- acyl carrier protein + isobutyryl-CoA(4-) ⇌ 2-methylpropionyl-ACP,isobutyryl-ACP + CoA in the cytosol. 2-methylpropionyl-CoA[acyl-carrier-protein] transferase (EC 2.3.1.180), encoded by g.207085.CDS.2771.
- 14-methyl-pentadecanoyl-ACP + CoA ⇌ acyl carrier protein + fa6coa,Iso-C16:0 CoA Isohexadecanoyl-CoA in the cytosol. 14-methyl-pentadecanoyl-ACP[acyl-carrier-protein] transferase (EC 2.3.1.180), encoded by g.207085.CDS.2771.
- 15-methyl-hexa-decanoyl-ACP + CoA ⇌ acyl carrier protein + fa11coa, Iso-C17:0 CoA Isoheptadecanoyl-CoA in the cytosol. 15-methyl-hexa-decanoyl-ACP[acyl-carrier-protein] transferase (EC 2.3.1.180), encoded by g.207085.CDS.2771.
- 13-methyl-tetra-decanoyl-ACP + CoA ⇌ acyl carrier protein + fa3coa,Iso-C15:0 CoA Isopentadecanoyl-CoA in the cytosol. 13-methyl-tetra-decanoyl-ACP[acyl-carrier-protein] transferase (EC 2.3.1.180), encoded by g.207085.CDS.2771.
- 12-methyl-tridecanoyl-ACP + CoA ⇌ acyl carrier protein + fa1coa,Iso-C14:0 CoA Isotetradecanoyl-CoA in the cytosol. 12-methyl-tridecanoyl-ACP[acyl-carrier-protein] transferase (EC 2.3.1.180), encoded by g.207085.CDS.2771.
- acyl carrier protein + Isovaleryl-CoA ⇌ 3-methylbutanoyl-ACP,isovaleryl-ACP + CoA in the cytosol. 3-methylbutanoyl-CoA[acyl-carrier-protein] transferase (EC 2.3.1.180), encoded by g.207085.CDS.2771.
- CoA + Palmitoyl-ACP (n-C16:0ACP) ⇌ acyl carrier protein + Palmitoyl-CoA (n-C16:0CoA) in the cytosol. hexadecanoyl-ACP[acyl-carrier-protein] transferase (EC 2.3.1.180), encoded by g.207085.CDS.2771.
- CoA + Octadecanoyl-ACP (n-C18:0ACP) ⇌ acyl carrier protein + Stearoyl-CoA (n-C18:0CoA) in the cytosol. stearyl-ACP[acyl-carrier-protein] transferase (EC 2.3.1.180), encoded by g.207085.CDS.2771.
- CoA + Myristoyl-ACP (n-C14:0ACP) ⇌ acyl carrier protein + Tetradecanoyl-CoA (n-C14:0CoA) in the cytosol. tetradecanoyl-ACP[acyl-carrier-protein] transferase (EC 2.3.1.180), encoded by g.207085.CDS.2771.
- 1-tetradecanoyl-sn-glycerol 3-phosphate + Tetradecanoyl-CoA (n-C14:0CoA) → CoA + 1,2-ditetradecanoyl-sn-glycerol 3-phosphate in the cytosol. myristoyl-1-acylglycerol-3-phosphate O-acyltransferase (EC 2.3.1.51), encoded by g.207085.CDS.1234 or g.207085.CDS.1491.
- CTP + H+ + 1,2-ditetradecanoyl-sn-glycerol 3-phosphate → CDP-1,2-ditetradecanoylglycerol + Diphosphate in the cytosol. CDP-diacylglycerol synthetase (n-C14:0) (EC 2.7.7.41), encoded by g.207085.CDS.660.
- CDP-1,2-ditetradecanoylglycerol + Glycerol 3-phosphate → CMP + H+ + Phosphatidylglycerophosphate (ditetradecanoyl, n-C14:0) in the cytosol. Phosphatidylglycerol synthase (n-C14:0) (EC 2.7.8.5), encoded by g.207085.CDS.2843 or g.207085.CDS.1342.
- 1-octadecanoyl-sn-glycerol 3-phosphate + Stearoyl-CoA (n-C18:0CoA) → CoA + 1,2-dioctadecanoyl-sn-glycerol 3-phosphate in the cytosol. stearoyl-1-acylglycerol-3-phosphate O-acyltransferase (EC 2.3.1.51), encoded by g.207085.CDS.1491 or g.207085.CDS.1234.
- CTP + H+ + 1,2-dioctadecanoyl-sn-glycerol 3-phosphate → CDP-1,2-dioctadecanoylglycerol + Diphosphate in the cytosol. CDP-diacylglycerol synthetase (n-C18:0) (EC 2.7.7.41), encoded by g.207085.CDS.660.
- CDP-1,2-dioctadecanoylglycerol + Glycerol 3-phosphate → CMP + H+ + Phosphatidylglycerophosphate (dioctadecanoyl, n-C18:0) in the cytosol. Phosphatidylglycerol synthase (n-C18:0) (EC 2.7.8.5), encoded by g.207085.CDS.2843 or g.207085.CDS.1342.
- H2O + Phosphatidylglycerophosphate (dioctadecanoyl, n-C18:0) → Phosphatidylglycerol (dioctadecanoyl, n-C18:0) + phosphate in the cytosol. phosphatidylglycerol phosphate phosphatase (n-C18:0) (EC 3.1.3.27), no gene assigned.
- 2 Phosphatidylglycerol (dioctadecanoyl, n-C18:0) ⇌ cardiolipin (tetraoctadecanoyl, n-C18:0) + Glycerol in the cytosol. stearoyl-cardiolipin synthase (EC 2.7.8.-), encoded by g.207085.CDS.3763 or g.207085.CDS.1804 or g.207085.CDS.3703.
- 2 Phosphatidylglycerol (ditetradecanoyl, n-C14:0) ⇌ cardiolipin (tetratetradecanoyl, n-C14:0) + Glycerol in the cytosol. myristoyl-cardiolipin synthase (EC 2.7.8.-), encoded by g.207085.CDS.3703 or g.207085.CDS.3763 or g.207085.CDS.1804.
- 2 Phosphatidylglycerol (dihexadecanoyl, n-C16:0) ⇌ cardiolipin (tetrahexadecanoyl, n-C16:0) + Glycerol in the cytosol. palmitoyl-cardiolipin synthase (EC 2.7.8.-), encoded by g.207085.CDS.1804 or g.207085.CDS.3763 or g.207085.CDS.3703.
- 2 Phosphatidylglycerol (12-methyl-tetradecanoyl, anteiso-C15) ⇌ cardiolipin (12-methyl-tetradecanoyl, anteiso-C15) + Glycerol in the cytosol. anteisopentadecanoyl-cardiolipin synthase (EC 2.7.8.-), encoded by g.207085.CDS.1804 or g.207085.CDS.3763 or g.207085.CDS.3703.
- 2 Phosphatidylglycerol (14-methyl-hexadecanoyl, anteiso-C17) ⇌ cardiolipin (14-methyl-hexadecanoyl, anteiso-C17) + Glycerol in the cytosol. anteisoheptadecanoyl-cardiolipin synthase (EC 2.7.8.-), encoded by g.207085.CDS.3763 or g.207085.CDS.1804 or g.207085.CDS.3703.
- 2 Phosphatidylglycerol (12-methyltridecanoyl, iso-C14) ⇌ cardiolipin (12-methyl-tridecanoyl, iso-C14) + Glycerol in the cytosol. isotetradecanoyl-cardiolipin synthase (EC 2.7.8.-), encoded by g.207085.CDS.3703 or g.207085.CDS.1804 or g.207085.CDS.3763.
- 2 Phosphatidylglycerol (13-methyltetradecanoyl, iso-C15) ⇌ cardiolipin (13-methyl-tetradecanoyl, iso-C15) + Glycerol in the cytosol. isopentadecanoyl-cardiolipin synthase (EC 2.7.8.-), encoded by g.207085.CDS.3763 or g.207085.CDS.1804 or g.207085.CDS.3703.
- 2 Phosphatidylglycerol (14-methylpentadecanoyl, iso-C16) ⇌ cardiolipin (14-methyl-pentadecanoyl, iso-C16) + Glycerol in the cytosol. isohexadecanoyl-cardiolipin synthase (EC 2.7.8.-), encoded by g.207085.CDS.3763 or g.207085.CDS.1804 or g.207085.CDS.3703.
- 2 Phosphatidylglycerol (15-methyl-hexadecanoyl, iso-C17) ⇌ cardiolipin (15-methyl-hexadecanoyl, iso-C17) + Glycerol in the cytosol. isoheptadecanoyl-cardiolipin synthase (EC 2.7.8.-), encoded by g.207085.CDS.3703 or g.207085.CDS.1804 or g.207085.CDS.3763.
- Glycerol + NAD+ → glycerone + H+ + NADH in the cytosol. Glycerol dehydrogenase (EC 1.1.1.6), encoded by g.207085.CDS.949 or g.207085.CDS.949.
- ATP + glycerone → ADP + Dihydroxyacetone phosphate + H+ in the cytosol. dihydroxyacetone kinase (EC 2.7.1.29), encoded by g.207085.CDS.1675 or g.207085.CDS.411.
- Glycerol 3-phosphate + NAD+ ⇌ Dihydroxyacetone phosphate + H+ + NADH in the cytosol. Glycerol-3-Phosphate Dehydrogenase (NAD) (EC 1.1.1.94), encoded by g.207085.CDS.2875 or g.207085.CDS.2875.
- ATP + Glycerol → ADP + Glycerol 3-phosphate + H+ in the cytosol. Glycerol Kinase (EC 2.7.1.30), encoded by g.207085.CDS.1991 or g.207085.CDS.1649.
- Dodecanoyl-ACP (n-C12:0ACP) + Glycerol 3-phosphate → 1-acyl-sn-glycerol 3-phosphate(2-) + acyl carrier protein in the cytosol. glycerol-3-phosphate acyltransferase (C12:0) (EC 2.3.1.15), encoded by g.207085.CDS.2538 and g.207085.CDS.2712.
- 1-acyl-sn-glycerol 3-phosphate(2-) + Dodecanoyl-ACP (n-C12:0ACP) → acyl carrier protein + 1,2-didodecanoyl-sn-glycerol 3-phosphate in the cytosol. 1-tetradecanoyl-sn-glycerol 3-phosphate O-acyltransferase (n-C12:0) (EC 2.3.1.51), encoded by g.207085.CDS.1491 or g.207085.CDS.1234.
- CTP + H+ + 1,2-didodecanoyl-sn-glycerol 3-phosphate → CDP-1,2-didodecanoylglycerol + Diphosphate in the cytosol. CDP-diacylglycerol synthetase (n-C12:0) (EC 2.7.7.41), encoded by g.207085.CDS.660.
- CDP-1,2-didodecanoylglycerol + Glycerol 3-phosphate → CMP + H+ + Phosphatidylglycerophosphate (didodecanoyl, n-C12:0) in the cytosol. Phosphatidylglycerol synthase (n-C12:0) (EC 2.7.8.5), encoded by g.207085.CDS.1342 or g.207085.CDS.2843.
- 1-acyl-sn-glycerol 3-phosphate(2-) + H2O → laurate + Glycerol 3-phosphate + H+ in the cytosol. Lysophospholipase L1 (2-acylglycerophosphotidate, n-C12:0) (EC 3.1.1.5), encoded by g.207085.CDS.2415 or g.207085.CDS.1163 or g.207085.CDS.3746 or g.207085.CDS.1566.
- Glycerol 3-phosphate + Myristoyl-ACP (n-C14:0ACP) → 1-tetradecanoyl-sn-glycerol 3-phosphate + acyl carrier protein in the cytosol. glycerol-3-phosphate acyltransferase (C14:0) (EC 2.3.1.15), encoded by g.207085.CDS.2538 and g.207085.CDS.2712.
- 1-tetradecanoyl-sn-glycerol 3-phosphate + Myristoyl-ACP (n-C14:0ACP) → acyl carrier protein + 1,2-ditetradecanoyl-sn-glycerol 3-phosphate in the cytosol. 1-tetradecanoyl-sn-glycerol 3-phosphate O-acyltransferase (n-C14:0) (EC 2.3.1.51), encoded by g.207085.CDS.1234 or g.207085.CDS.1491.
- 1-tetradecanoyl-sn-glycerol 3-phosphate + H2O → Glycerol 3-phosphate + H+ + tetradecanoate (n-C14:0) in the cytosol. Lysophospholipase L1 (2-acylglycerophosphotidate, n-C14:0) (EC 3.1.1.5), encoded by g.207085.CDS.2415 or g.207085.CDS.1163 or g.207085.CDS.3746 or g.207085.CDS.1566.
- Glycerol 3-phosphate + cis-tetradec-7-enoyl-[acyl-carrier protein] (n-C14:1) → 1-tetradec-7-enoyl-sn-glycerol 3-phosphate + acyl carrier protein in the cytosol. glycerol-3-phosphate acyltransferase (C14:1) (EC 2.3.1.15), encoded by g.207085.CDS.2538 and g.207085.CDS.2712.
- 1-tetradec-7-enoyl-sn-glycerol 3-phosphate + cis-tetradec-7-enoyl-[acyl-carrier protein] (n-C14:1) → acyl carrier protein + 1,2-ditetradec-7-enoyl-sn-glycerol 3-phosphate in the cytosol. 1-tetradec-7-enoyl-sn-glycerol 3-phosphate O-acyltransferase (n-C14:1) (EC 2.3.1.51), encoded by g.207085.CDS.1491 or g.207085.CDS.1234.
- CTP + H+ + 1,2-ditetradec-7-enoyl-sn-glycerol 3-phosphate → CDP-1,2-ditetradec-7-enoylglycerol + Diphosphate in the cytosol. CDP-diacylglycerol synthetase (n-C14:1) (EC 2.7.7.41), encoded by g.207085.CDS.660.
- CDP-1,2-ditetradec-7-enoylglycerol + Glycerol 3-phosphate → CMP + H+ + Phosphatidylglycerophosphate (ditetradec-7-enoyl, n-C14:1) in the cytosol. Phosphatidylglycerol synthase (n-C14:1) (EC 2.7.8.5), encoded by g.207085.CDS.1342 or g.207085.CDS.2843.
- 1-tetradec-7-enoyl-sn-glycerol 3-phosphate + H2O → Glycerol 3-phosphate + H+ + tetradecenoate (n-C14:1) in the cytosol. Lysophospholipase L1 (2-acylglycerophosphotidate, n-C14:1) (EC 3.1.1.5), encoded by g.207085.CDS.3746 or g.207085.CDS.1566 or g.207085.CDS.2415 or g.207085.CDS.1163.
- Glycerol 3-phosphate + Palmitoyl-ACP (n-C16:0ACP) → 1-hexadecanoyl-sn-glycerol 3-phosphate + acyl carrier protein in the cytosol. glycerol-3-phosphate acyltransferase (C16:0) (EC 2.3.1.15), encoded by g.207085.CDS.2712 and g.207085.CDS.2538.
- 1-hexadecanoyl-sn-glycerol 3-phosphate + Palmitoyl-CoA (n-C16:0CoA) → CoA + 1,2-dihexadecanoyl-sn-glycerol 3-phosphate in the cytosol. palmitoyl-1-acylglycerol-3-phosphate O-acyltransferase (EC 2.3.1.51), encoded by g.207085.CDS.1234 or g.207085.CDS.1491.
- CTP + H+ + 1,2-dihexadecanoyl-sn-glycerol 3-phosphate → CDP-1,2-dihexadecanoylglycerol + Diphosphate in the cytosol. CDP-diacylglycerol synthetase (n-C16:0) (EC 2.7.7.41), encoded by g.207085.CDS.660.
- CDP-1,2-dihexadecanoylglycerol + Glycerol 3-phosphate → CMP + H+ + Phosphatidylglycerophosphate (dihexadecanoyl, n-C16:0) in the cytosol. Phosphatidylglycerol synthase (n-C16:0) (EC 2.7.8.5), encoded by g.207085.CDS.1342 or g.207085.CDS.2843.
- 1-hexadecanoyl-sn-glycerol 3-phosphate + Palmitoyl-ACP (n-C16:0ACP) → acyl carrier protein + 1,2-dihexadecanoyl-sn-glycerol 3-phosphate in the cytosol. 1-hexadecanoyl-sn-glycerol 3-phosphate O-acyltransferase (n-C16:0) (EC 2.3.1.51), encoded by g.207085.CDS.1234 or g.207085.CDS.1491.
- 1-hexadecanoyl-sn-glycerol 3-phosphate + H2O → Glycerol 3-phosphate + H+ + Hexadecanoate (n-C16:0) in the cytosol. Lysophospholipase L1 (2-acylglycerophosphotidate, n-C16:0) (EC 3.1.1.5), encoded by g.207085.CDS.1163 or g.207085.CDS.2415 or g.207085.CDS.1566 or g.207085.CDS.3746.
- Glycerol 3-phosphate + cis-hexadec-9-enoyl-[acyl-carrier protein] (n-C16:1) → 1-hexadec-9-enoyl-sn-glycerol 3-phosphate + acyl carrier protein in the cytosol. glycerol-3-phosphate acyltransferase (C16:1) (EC 2.3.1.15), encoded by g.207085.CDS.2538 and g.207085.CDS.2712.
- 1-hexadec-9-enoyl-sn-glycerol 3-phosphate + cis-hexadec-9-enoyl-[acyl-carrier protein] (n-C16:1) → acyl carrier protein + 1,2-dihexadec-9-enoyl-sn-glycerol 3-phosphate in the cytosol. 1-hexadec-7-enoyl-sn-glycerol 3-phosphate O-acyltransferase (n-C16:1) (EC 2.3.1.51), encoded by g.207085.CDS.1491 or g.207085.CDS.1234.
- CTP + H+ + 1,2-dihexadec-9-enoyl-sn-glycerol 3-phosphate → CDP-1,2-dihexadec-9-enoylglycerol + Diphosphate in the cytosol. CDP-diacylglycerol synthetase (n-C16:1) (EC 2.7.7.41), encoded by g.207085.CDS.660.
- CDP-1,2-dihexadec-9-enoylglycerol + Glycerol 3-phosphate → CMP + H+ + Phosphatidylglycerophosphate (dihexadec-9-enoyl, n-C16:1) in the cytosol. Phosphatidylglycerol synthase (n-C16:1) (EC 2.7.8.5), encoded by g.207085.CDS.1342 or g.207085.CDS.2843.
- 1-hexadec-9-enoyl-sn-glycerol 3-phosphate + H2O → Glycerol 3-phosphate + H+ + Hexadecenoate (n-C16:1) in the cytosol. Lysophospholipase L1 (2-acylglycerophosphotidate, n-C16:1) (EC 3.1.1.5), encoded by g.207085.CDS.2415 or g.207085.CDS.1163 or g.207085.CDS.3746 or g.207085.CDS.1566.
- Glycerol 3-phosphate + Octadecanoyl-ACP (n-C18:0ACP) → 1-octadecanoyl-sn-glycerol 3-phosphate + acyl carrier protein in the cytosol. glycerol-3-phosphate acyltransferase (C18:0) (EC 2.3.1.15), encoded by g.207085.CDS.2538 and g.207085.CDS.2712.
- 1-octadecanoyl-sn-glycerol 3-phosphate + Octadecanoyl-ACP (n-C18:0ACP) → acyl carrier protein + 1,2-dioctadecanoyl-sn-glycerol 3-phosphate in the cytosol. 1-octadecanoyl-sn-glycerol 3-phosphate O-acyltransferase (n-C18:0) (EC 2.3.1.51), encoded by g.207085.CDS.1491 or g.207085.CDS.1234.
- 1-octadecanoyl-sn-glycerol 3-phosphate + H2O → Glycerol 3-phosphate + H+ + octadecanoate (n-C18:0) in the cytosol. Lysophospholipase L1 (2-acylglycerophosphotidate, n-C18:0) (EC 3.1.1.5), encoded by g.207085.CDS.1566 or g.207085.CDS.3746 or g.207085.CDS.1163 or g.207085.CDS.2415.
- Glycerol 3-phosphate + cis-octadec-11-enoyl-[acyl-carrier protein] (n-C18:1) → 1-octadec-11-enoyl-sn-glycerol 3-phosphate + acyl carrier protein in the cytosol. glycerol-3-phosphate acyltransferase (C18:1) (EC 2.3.1.15), encoded by g.207085.CDS.2712 and g.207085.CDS.2538.
- 1-octadec-11-enoyl-sn-glycerol 3-phosphate + cis-octadec-11-enoyl-[acyl-carrier protein] (n-C18:1) → acyl carrier protein + 1,2-dioctadec-11-enoyl-sn-glycerol 3-phosphate in the cytosol. 1-octadec-7-enoyl-sn-glycerol 3-phosphate O-acyltransferase (n-C18:1) (EC 2.3.1.51), encoded by g.207085.CDS.1491 or g.207085.CDS.1234.
- CTP + H+ + 1,2-dioctadec-11-enoyl-sn-glycerol 3-phosphate → CDP-1,2-dioctadec-11-enoylglycerol + Diphosphate in the cytosol. CDP-diacylglycerol synthetase (n-C18:1) (EC 2.7.7.41), encoded by g.207085.CDS.660.
- CDP-1,2-dioctadec-11-enoylglycerol + Glycerol 3-phosphate → CMP + H+ + Phosphatidylglycerophosphate (dioctadec-11-enoyl, n-C18:1) in the cytosol. Phosphatidylglycerol synthase (n-C18:1) (EC 2.7.8.5), encoded by g.207085.CDS.1342 or g.207085.CDS.2843.
- 1-octadec-11-enoyl-sn-glycerol 3-phosphate + H2O → Glycerol 3-phosphate + H+ + octadecenoate (n-C18:1) in the cytosol. Lysophospholipase L1 (2-acylglycerophosphotidate, n-C18:1) (EC 3.1.1.5), encoded by g.207085.CDS.1163 or g.207085.CDS.2415 or g.207085.CDS.1566 or g.207085.CDS.3746.
- fa4coa,Anteiso-C15:0 CoA Anteisopentadecanoyl-CoA + Glycerol 3-phosphate + H+ → 1-anteisopentadecanoyl-sn-glycerol 3-phosphate (12-methyl-tetradecanoyl, anteiso-C15) + CoA in the cytosol. anteisopentadecanoyl-glycerol-3-phosphate O-acyltransferase (EC 2.3.1.15), encoded by g.207085.CDS.2538 and g.207085.CDS.2712.
- 1-anteisopentadecanoyl-sn-glycerol 3-phosphate (12-methyl-tetradecanoyl, anteiso-C15) + fa4coa,Anteiso-C15:0 CoA Anteisopentadecanoyl-CoA → CoA + H+ + 1,2-dianteisopentadecanoyl-sn-glycerol 3-phosphate (12-methyl-tetradecanoyl, anteiso-C15) in the cytosol. anteisopentadecanoyl-1-acylglycerol-3-phosphate O-acyltransferase (EC 2.3.1.51), encoded by g.207085.CDS.1491 or g.207085.CDS.1234.
- CTP + H+ + 1,2-dianteisopentadecanoyl-sn-glycerol 3-phosphate (12-methyl-tetradecanoyl, anteiso-C15) → CDP-1,2-dianteisopentadecanoylglycerol (12-methyl-tetradecanoyl, anteiso-C15) + Diphosphate in the cytosol. anteisopentadecanoyl-phosphatidate cytidylyltransferase (EC 2.7.7.41), encoded by g.207085.CDS.660.
- CDP-1,2-dianteisopentadecanoylglycerol (12-methyl-tetradecanoyl, anteiso-C15) + Glycerol 3-phosphate → CMP + H+ + Phosphatidylglycerophosphate (12-methyl-tetradecanoyl, anteiso-C15) in the cytosol. anteisopentadecanoyl-CDPdiacylglycerolsn-glycerol-3-phosphate 3-phosphatidyltransferase (EC 2.7.8.5), encoded by g.207085.CDS.1342 or g.207085.CDS.2843.
- fa12coa,Anteiso-C17:0 CoA Anteisoheptadecanoyl-CoA + Glycerol 3-phosphate → 1-anteisoheptadecanoyl-sn-glycerol 3-phosphate (14-methyl-hexadecanoyl, anteiso-C17) + CoA in the cytosol. anteisoheptadecanoyl-glycerol-3-phosphate O-acyltransferase (EC 2.3.1.15), encoded by g.207085.CDS.2538 and g.207085.CDS.2712.
- 1-anteisoheptadecanoyl-sn-glycerol 3-phosphate (14-methyl-hexadecanoyl, anteiso-C17) + fa12coa,Anteiso-C17:0 CoA Anteisoheptadecanoyl-CoA → CoA + 1,2-dianteisoheptadecanoyl-sn-glycerol 3-phosphate (14-methyl-hexadecanoyl, anteiso-C17) in the cytosol. anteisoheptadecanoyl-1-acylglycerol-3-phosphate O-acyltransferase (EC 2.3.1.51), encoded by g.207085.CDS.1491 or g.207085.CDS.1234.
- CTP + H+ + 1,2-dianteisoheptadecanoyl-sn-glycerol 3-phosphate (14-methyl-hexadecanoyl, anteiso-C17) → CDP-1,2-dianteisoheptadecanoylglycerol (14-methyl-hexadecanoyl, anteiso-C17) + Diphosphate in the cytosol. anteisoheptadecanoyl-phosphatidate cytidylyltransferase (EC 2.7.7.41), encoded by g.207085.CDS.660.
- CDP-1,2-dianteisoheptadecanoylglycerol (14-methyl-hexadecanoyl, anteiso-C17) + Glycerol 3-phosphate → CMP + H+ + Phosphatidylglycerophosphate (14-methyl-hexadecanoyl, anteiso-C17) in the cytosol. anteisoheptadecanoyl-CDPdiacylglycerolsn-glycerol-3-phosphate 3-phosphatidyltransferase (EC 2.7.8.5), encoded by g.207085.CDS.1342 or g.207085.CDS.2843.
- H2O + Phosphatidylglycerophosphate (14-methyl-hexadecanoyl, anteiso-C17) → Phosphatidylglycerol (14-methyl-hexadecanoyl, anteiso-C17) + phosphate in the cytosol. anteisoheptadecanoyl-Phosphatidylglycerophosphate phosphohydrolase (EC 3.1.3.27), no gene assigned.
- CDP-1,2-dianteisoheptadecanoylglycerol (14-methyl-hexadecanoyl, anteiso-C17) + L-serine → CMP + H+ + Phosphatidylserine (14-methyl-hexadecanoyl, anteiso-C17) in the cytosol. anteisoheptadecanoyl-CDPdiacylglycerol-serine O-phosphatidyltransferase (EC 2.7.8.8), no gene assigned.
- H+ + Phosphatidylserine (14-methyl-hexadecanoyl, anteiso-C17) → CO2 + Phosphatidylethanolamine (14-methyl-hexadecanoyl, anteiso-C17) in the cytosol. anteisoheptadecanoyl-phosphatidylserine decarboxylase (EC 4.1.1.65), no gene assigned.
- H2O + 1,2-dianteisoheptadecanoyl-sn-glycerol 3-phosphate (14-methyl-hexadecanoyl, anteiso-C17) → 1,2-Dianteisoheptadecanoyl-sn-glycerol + phosphate in the cytosol. anteisoheptadecanoyl-phosphatidic acid phosphatase (EC 3.1.3.4), no gene assigned.
- 1,2-Dianteisoheptadecanoyl-sn-glycerol + UDPglucose ⇌ H+ + Monoglucosyl-1,2 dianteisoheptadecanoylglycerol + UDP in the cytosol. anteisoheptadecanoyl-UDP-glucosyltransferase (monoglucosyl), no gene assigned.
- Monoglucosyl-1,2 dianteisoheptadecanoylglycerol + UDPglucose ⇌ Diglucosyl-1,2 dianteisoheptadecanoylglycerol + H+ + UDP in the cytosol. anteisoheptadecanoyl-UDP-glucosyltransferase (diglucosyl), no gene assigned.
- 1,2-Dianteisoheptadecanoyl-sn-glycerol + ATP → ADP + H+ + 1,2-dianteisoheptadecanoyl-sn-glycerol 3-phosphate (14-methyl-hexadecanoyl, anteiso-C17) in the cytosol. anteisoheptadecanoyl-Diacylglycerol kinase (EC 2.7.1.107), encoded by g.207085.CDS.2394.
- Glycerol 3-phosphate + H+ + fa1coa,Iso-C14:0 CoA Isotetradecanoyl-CoA → 1-isotetradecanoyl-sn-glycerol 3-phosphate (12-methyl-tridecanoyl, iso-C14) + CoA in the cytosol. isotetradecanoyl-glycerol-3-phosphate O-acyltransferase (EC 2.3.1.15), encoded by g.207085.CDS.2712 and g.207085.CDS.2538.
- 1-isotetradecanoyl-sn-glycerol 3-phosphate (12-methyl-tridecanoyl, iso-C14) + fa1coa,Iso-C14:0 CoA Isotetradecanoyl-CoA → CoA + H+ + 1,2-diisotetradecanoyl-sn-glycerol 3-phosphate (12-methyl-tridecanoyl, iso-C14) in the cytosol. isotetradecanoyl-1-acylglycerol-3-phosphate O-acyltransferase (EC 2.3.1.51), encoded by g.207085.CDS.1491 or g.207085.CDS.1234.